Model Exported from COBRA Toolbox (emilpaulitz/PCM): MetaCyc:methylerythritol phosphate pathway II
Organism: an organism or community that the file does not name
8 reactions and 11 genes.

- [PR0101] Isopentenyl_diphosphate <-> Dimethylallyl_diphosphate in the chloroplast. isopentenyl-diphosphate Delta3-Delta2-isomerase (EC 5.3.3.2), encoded by TAV2_LOCUS11568 or lcl_OU466859.2_prot_CAH2055267.1_2945 or lcl_OU466862.2_prot_CAH2072612.1_2740.
- NADP+ + 2-C-Methyl-D-erythritol_4-phosphate <-> NADPH + H+, proton + 1-Deoxy-D-xylulose_5-phosphate in the chloroplast. 1-deoxy-D-xylulose-5-phosphate_isomeroreductase (EC 1.1.1.267), encoded by TAV2_LOCUS7355 or lcl_OU466858.1_prot_CAH2043789.1_407.
- 2 H+, proton + 2 Reduced ferredoxin + [PR0101] 1-Hydroxy-2-methyl-2-butenyl_4-diphosphate -> H2O, water + 2 Oxidized ferredoxin + Dimethylallyl_diphosphate in the chloroplast. dimethylallyl diphosphate:ferredoxin oxidoreductase (EC 1.17.7.4), no gene assigned.
- Pyruvate + H+, proton + Glyceraldehyde 3-phosphate -> CO2, carbon dioxide + 1-Deoxy-D-xylulose_5-phosphate in the chloroplast. 1-deoxy-D-xylulose-5-phosphate_synthase (EC 2.2.1.7), no gene assigned.
- Cytidine triphosphate + H+, proton + 2-C-Methyl-D-erythritol_4-phosphate <-> Diphosphate, Pyrophosphate + 4-Cytidine_5-diphospho-2-C-methyl-D-erythritol in the chloroplast. 2-C-methyl-D-erythritol 4-phosphate cytidylyltransferase (EC 2.7.7.60), encoded by TAV2_LOCUS5411.
- Adenosine 5-triphosphate + 4-Cytidine_5-diphospho-2-C-methyl-D-erythritol -> Adenosine 5-diphosphate + H+, proton + 2-Phospho-4-cytidine_5-diphospho-2-C-methyl-D-erythritol in the chloroplast. CDP-ME_kinase (EC 2.7.1.148), encoded by TAV2_LOCUS14208 or lcl_OU466860.2_prot_CAH2060731.1_2100.
- H+, proton + 2 Reduced ferredoxin + 2-C-Methyl-D-erythritol 2 4-cyclodiphosphate -> H2O, water + 2 Oxidized ferredoxin + [PR0101] 1-Hydroxy-2-methyl-2-butenyl_4-diphosphate in the chloroplast. (E)-4-hydroxy-3-methylbut-2-enyl-diphosphate synthase (EC 1.17.7.1), encoded by TAV2_LOCUS20557 or lcl_OU466862.2_prot_CAH2069320.1_163.
- 2-Phospho-4-cytidine_5-diphospho-2-C-methyl-D-erythritol -> Cytidine 5-monophosphate + 2-C-Methyl-D-erythritol 2 4-cyclodiphosphate in the chloroplast. 2-Phospho-4-(cytidine 5'-diphospho)-2-C-methyl-D-erythritol CMP-lyase (cyclizing) (EC 4.6.1.12), encoded by TAV2_LOCUS5857.

Genes: TAV2_LOCUS11568, lcl_OU466859.2_prot_CAH2055267.1_2945, lcl_OU466862.2_prot_CAH2072612.1_2740, TAV2_LOCUS5857, TAV2_LOCUS7355, lcl_OU466858.1_prot_CAH2043789.1_407, TAV2_LOCUS5411, TAV2_LOCUS14208, lcl_OU466860.2_prot_CAH2060731.1_2100, TAV2_LOCUS20557, lcl_OU466862.2_prot_CAH2069320.1_163